Path2Models BMID000000142710: Butanoate metabolism
Organism: Candidatus Kinetoplastibacterium oncopeltii TCC290E
3 reactions and 6 genes.
The model assigns no subsystems; reactions are grouped by the KEGG pathway of their KEGG reaction, so a group may be only a fragment of its pathway. Arrows are two-way because the pipeline did not curate directions.

1. pyruvate:pyruvate acetaldehydetransferase (decarboxylating), EC 2.2.1.6, 4.1.3.18
   H(+) + 2 pyruvate <=> CO(2) + 2-acetyllactate  (intracellular)
   Genes: CONE_0771 or CONE_0772

2. pyruvate:ferredoxin 2-oxidoreductase (CoA-acetylating), EC 1.2.7.-, 1.2.7.1
   H(+) + CO(2) + reduced ferredoxin + acetyl-CoA(4-) <=> CoA + oxidized ferredoxin + pyruvate  (intracellular)
   Genes: CONE_0525 or CONE_0526 or CONE_0528 or CONE_0680

3. Acetyl-CoA:formate C-acetyltransferase, EC 1.97.1.4, 2.3.1.54
   CoA + pyruvate <=> acetyl-CoA(4-) + formate  (intracellular)
   Genes: CONE_0525 or CONE_0526 or CONE_0528 or CONE_0680